A KEGG organism pathway
Organism: Pseudomonas sp. AN-1 (Prokaryotes > Bacteria > other Gammaproteobacteria > Pseudomonas)
The steps and any description are KEGG's general ones. This genome's genes are matched to them by orthology.
Only part of this genome's gene assignments is listed here.

## Reactions
Benzene => Phenol. Benzene + Oxygen + NADH + H+ <=> Phenol + NAD+ + H2O (R10042, EC 1.14.13.244). Catalysed by phenol/toluene 2-monooxygenase (NADH) P3/A3: SK095_02875; phenol/toluene 2-monooxygenase (NADH) P1/A1: SK095_02885; phenol/toluene 2-monooxygenase (NADH) P2/A2: SK095_02880; phenol/toluene 2-monooxygenase (NADH) P4/A4: SK095_02870; phenol/toluene 2-monooxygenase (NADH) P5/A5: SK095_02865.
Phenol => Catechol. Phenol + Oxygen + NADH + H+ <=> Catechol + NAD+ + H2O (R10043, EC 1.14.13.244). Catalysed by phenol/toluene 2-monooxygenase (NADH) P3/A3: SK095_02875; phenol/toluene 2-monooxygenase (NADH) P1/A1: SK095_02885; phenol/toluene 2-monooxygenase (NADH) P2/A2: SK095_02880; phenol/toluene 2-monooxygenase (NADH) P4/A4: SK095_02870; phenol/toluene 2-monooxygenase (NADH) P5/A5: SK095_02865.
4-Chlorocatechol => 5-Chloro-2-hydroxymuconic semialdehyde. 4-Chlorocatechol + Oxygen <=> 5-Chloro-2-hydroxymuconic semialdehyde (R05406, EC 1.13.11.2). Catalysed by catechol 2,3-dioxygenase: SK095_02895, SK095_14875.

This pathway is Chlorocyclohexane and chlorobenzene degradation - Pseudomonas sp. AN-1.
KEGG pathway psao00361
Class: Metabolism > Xenobiotics biodegradation and metabolism
